AGORA2 Salmonella enterica subsp enterica serovar Newport str CVM 35185: Steroid metabolism
Organism: Salmonella enterica subsp enterica serovar Newport str CVM 35185
3 reactions and 5 genes.

reaction | equation | compartment | EC | gene rule | PMID
CE5166OR: 3alpha,7alpha,24-trihydroxy-5beta-cholestanoyl-CoA oxidoreductase (NAD) | 25(S)-trihydroxycoprostanoyl-CoA + NAD+ ⇌ 3a,7a-Dihydroxy-5b-24-oxocholestanoyl-CoA + H+ + NADH | cytosol | - | SEEN185_RS37120 or SEEN185_RS43275 | -
CHEAH: cholesterol ester acylhydrolase | H2O + cholesterol ester ⇌ R total 2 position + cholesterol + H+ | cytosol | - | WP_000210990.1 | -
DOCTNKI: 11-Deoxycorticosterone ketol-isomerase | 11-deoxycorticosterone ⇌ 20-Hydroxy-3-oxopregn-4-en-21-al | cytosol | - | SEEN185_RS33555 or WP_000724126.1 | -

Genes: SEEN185_RS37120, SEEN185_RS43275, WP_000210990.1, SEEN185_RS33555, WP_000724126.1